978 (emmaatlls/git_repository_emma): Fructose and mannose metabolism
Organism: an organism or community that the file does not name
3 reactions and 4 genes.
The model file names no subsystems; reactions are grouped by the subsystem or pathway that their identifiers have in BiGG, VMH, KEGG or MetaCyc, so a group may be only a fragment of its pathway.

reaction | equation | compartment | EC | gene rule | PMID
Mannose 1 phosphate guanylyltransferase | GTP + H+ + D-Mannose 1-phosphate => GDP-D-mannose + Diphosphate | cytosol | 2.7.7.13 | JMOCGI_01233 | -
L-rhamnose transport via proton symport | H+ [extracellular space] + L-Rhamnose [extracellular space] => H+ [cytosol] + L-Rhamnose [cytosol] | several | - | JMOCGI_02786 | -
D sorbitol dehydrogenase  D fructose producing | NAD+ + D-Sorbitol => D-Fructose + H+ + NADH | cytosol | 1.1.1.14, 1.1.1.15 | JMOCGI_00746 or JMOCGI_04510 | -

Genes: JMOCGI_01233, JMOCGI_02786, JMOCGI_00746, JMOCGI_04510